Fatty acid metabolism - Levilactobacillus brevis KB290
KEGG pathway lbk01212
Organism: Levilactobacillus brevis KB290 (Prokaryotes > Bacteria > Bacilli > Levilactobacillus)
Genes are placed on KEGG's reference pathway by orthology. The organism may not use every step.
Only part of this genome's gene assignments is listed here.
Class: Pathway map

[Fatty acid biosynthesis, elongation (module M00083, complete in this genome)]
Step 1: Acetyl-[acyl-carrier protein] + Malonyl-[acyl-carrier protein] => Acetoacetyl-[acp]. Reaction R04355.
Step 2: Acetoacetyl-[acp] => (3R)-3-Hydroxybutanoyl-[acyl-carrier protein]. Reaction R04533.
Step 3: (3R)-3-Hydroxybutanoyl-[acyl-carrier protein] => But-2-enoyl-[acyl-carrier protein]. Reaction R04428.
Step 4: But-2-enoyl-[acyl-carrier protein] => Butyryl-[acp]. Butyryl-[acp] + NAD+ <=> But-2-enoyl-[acyl-carrier protein] + NADH + H+ (R04429, EC 1.3.1.9). Catalysed by enoyl-[acyl-carrier protein] reductase I: LVISKB_1046; enoyl-[acyl-carrier protein] reductase / trans-2-enoyl-CoA reductase (NAD+): LVISKB_0252. Alternatively: Butyryl-[acp] + NADP+ <=> But-2-enoyl-[acyl-carrier protein] + NADPH + H+ (R04430, EC 1.3.1.10). Catalysed by enoyl-[acyl-carrier protein] reductase I: LVISKB_1046.
Step 5: Butyryl-[acp] + Malonyl-[acyl-carrier protein] => 3-Oxohexanoyl-[acp]. Reaction R04952.
Step 6: 3-Oxohexanoyl-[acp] => (3R)-3-Hydroxyhexanoyl-[acyl-carrier protein]. Reaction R04953.
Step 7: (3R)-3-Hydroxyhexanoyl-[acyl-carrier protein] => trans-Hex-2-enoyl-[acp]. Reaction R04954.
Step 8: trans-Hex-2-enoyl-[acp] => Hexanoyl-[acp]. Hexanoyl-[acp] + NAD+ <=> trans-Hex-2-enoyl-[acp] + NADH + H+ (R04955, EC 1.3.1.9). Catalysed by enoyl-[acyl-carrier protein] reductase I: LVISKB_1046; enoyl-[acyl-carrier protein] reductase / trans-2-enoyl-CoA reductase (NAD+): LVISKB_0252. Alternatively: Hexanoyl-[acp] + NADP+ <=> trans-Hex-2-enoyl-[acp] + NADPH + H+ (R04956, EC 1.3.1.10). Catalysed by enoyl-[acyl-carrier protein] reductase I: LVISKB_1046.
Step 9: Hexanoyl-[acp] + Malonyl-[acyl-carrier protein] => 3-Oxooctanoyl-[acp]. Reaction R04957.
Step 10: 3-Oxooctanoyl-[acp] => (3R)-3-Hydroxyoctanoyl-[acyl-carrier protein]. Reaction R04536.
Step 11: (3R)-3-Hydroxyoctanoyl-[acyl-carrier protein] => trans-Oct-2-enoyl-[acp]. Reaction R04537.
Step 12: trans-Oct-2-enoyl-[acp] => Octanoyl-[acp]. Octanoyl-[acp] + NAD+ <=> trans-Oct-2-enoyl-[acp] + NADH + H+ (R04958, EC 1.3.1.9). Catalysed by enoyl-[acyl-carrier protein] reductase I: LVISKB_1046; enoyl-[acyl-carrier protein] reductase / trans-2-enoyl-CoA reductase (NAD+): LVISKB_0252. Alternatively: Octanoyl-[acp] + NADP+ <=> trans-Oct-2-enoyl-[acp] + NADPH + H+ (R04959, EC 1.3.1.10). Catalysed by enoyl-[acyl-carrier protein] reductase I: LVISKB_1046.
Step 13: Octanoyl-[acp] + Malonyl-[acyl-carrier protein] => 3-Oxodecanoyl-[acp]. Reaction R04960.
Step 14: 3-Oxodecanoyl-[acp] => (3R)-3-Hydroxydecanoyl-[acyl-carrier protein]. Reaction R04534.
Step 15: (3R)-3-Hydroxydecanoyl-[acyl-carrier protein] => trans-Dec-2-enoyl-[acp]. Reaction R04535.
Step 16: trans-Dec-2-enoyl-[acp] => Decanoyl-[acp]. Decanoyl-[acp] + NAD+ <=> trans-Dec-2-enoyl-[acp] + NADH + H+ (R04961, EC 1.3.1.9). Catalysed by enoyl-[acyl-carrier protein] reductase I: LVISKB_1046; enoyl-[acyl-carrier protein] reductase / trans-2-enoyl-CoA reductase (NAD+): LVISKB_0252. Alternatively: Decanoyl-[acp] + NADP+ <=> trans-Dec-2-enoyl-[acp] + NADPH + H+ (R04962, EC 1.3.1.10). Catalysed by enoyl-[acyl-carrier protein] reductase I: LVISKB_1046.
Step 17: Decanoyl-[acp] + Malonyl-[acyl-carrier protein] => 3-Oxododecanoyl-[acp]. Reaction R04963.
Step 18: 3-Oxododecanoyl-[acp] => (3R)-3-Hydroxydodecanoyl-[acyl-carrier protein]. Reaction R04964.
Step 19: (3R)-3-Hydroxydodecanoyl-[acyl-carrier protein] => trans-Dodec-2-enoyl-[acp]. Reaction R04965.
Step 20: trans-Dodec-2-enoyl-[acp] => Dodecanoyl-[acyl-carrier protein]. Dodecanoyl-[acyl-carrier protein] + NAD+ <=> trans-Dodec-2-enoyl-[acp] + NADH + H+ (R04724, EC 1.3.1.9). Catalysed by enoyl-[acyl-carrier protein] reductase I: LVISKB_1046; enoyl-[acyl-carrier protein] reductase / trans-2-enoyl-CoA reductase (NAD+): LVISKB_0252. Alternatively: Dodecanoyl-[acyl-carrier protein] + NADP+ <=> trans-Dodec-2-enoyl-[acp] + NADPH + H+ (R04725, EC 1.3.1.10). Catalysed by enoyl-[acyl-carrier protein] reductase I: LVISKB_1046.
Step 21: Dodecanoyl-[acyl-carrier protein] + Malonyl-[acyl-carrier protein] => 3-Oxotetradecanoyl-[acp]. Reaction R04726.
Step 22: 3-Oxotetradecanoyl-[acp] => (3R)-3-Hydroxytetradecanoyl-[acyl-carrier protein]. Reaction R04566.
Step 23: (3R)-3-Hydroxytetradecanoyl-[acyl-carrier protein] => trans-Tetradec-2-enoyl-[acp]. Reaction R04568.
Step 24: trans-Tetradec-2-enoyl-[acp] => Tetradecanoyl-[acp]. Tetradecanoyl-[acp] + NAD+ <=> trans-Tetradec-2-enoyl-[acp] + NADH + H+ (R04966, EC 1.3.1.9). Catalysed by enoyl-[acyl-carrier protein] reductase I: LVISKB_1046; enoyl-[acyl-carrier protein] reductase / trans-2-enoyl-CoA reductase (NAD+): LVISKB_0252. Alternatively: Tetradecanoyl-[acp] + NADP+ <=> trans-Tetradec-2-enoyl-[acp] + NADPH + H+ (R04967, EC 1.3.1.10). Catalysed by enoyl-[acyl-carrier protein] reductase I: LVISKB_1046.
Step 25: Tetradecanoyl-[acp] + Malonyl-[acyl-carrier protein] => 3-Oxohexadecanoyl-[acp]. Reaction R04968.
Step 26: 3-Oxohexadecanoyl-[acp] => (3R)-3-Hydroxypalmitoyl-[acyl-carrier protein]. Reaction R04543.
Step 27: (3R)-3-Hydroxypalmitoyl-[acyl-carrier protein] => trans-Hexadec-2-enoyl-[acp]. Reaction R04544.
Step 28: trans-Hexadec-2-enoyl-[acp] => Hexadecanoyl-[acp]. Hexadecanoyl-[acp] + NAD+ <=> trans-Hexadec-2-enoyl-[acp] + NADH + H+ (R04969, EC 1.3.1.9). Catalysed by enoyl-[acyl-carrier protein] reductase I: LVISKB_1046; enoyl-[acyl-carrier protein] reductase / trans-2-enoyl-CoA reductase (NAD+): LVISKB_0252. Alternatively: Hexadecanoyl-[acp] + NADP+ <=> trans-Hexadec-2-enoyl-[acp] + NADPH + H+ (R04970, EC 1.3.1.10). Catalysed by enoyl-[acyl-carrier protein] reductase I: LVISKB_1046.

[Further reactions]
  3-Oxohexanoyl-CoA <=> Butanoyl-CoA + Acetyl-CoA. Acetyl-CoA + Butanoyl-CoA <=> CoA + 3-Oxohexanoyl-CoA (R01177, EC 2.3.1.9). Catalysed by acetyl-CoA C-acetyltransferase: LVISKB_2289.
  Acetoacetyl-CoA <=> Acetyl-CoA. 2 Acetyl-CoA <=> CoA + Acetoacetyl-CoA (R00238, EC 2.3.1.9). Catalysed by acetyl-CoA C-acetyltransferase: LVISKB_2289.
  Acetyl-CoA => Malonyl-CoA. ATP + Acetyl-CoA + HCO3- <=> ADP + Orthophosphate + Malonyl-CoA (R00742, EC 6.4.1.2). Catalysed by acetyl-CoA carboxylase, biotin carboxylase subunit: LVISKB_1043; acetyl-CoA carboxylase carboxyl transferase subunit alpha: LVISKB_1045; acetyl-CoA carboxylase biotin carboxyl carrier protein: LVISKB_1041.
  Malonyl-CoA => Malonyl-[acyl-carrier protein]. Malonyl-CoA + Acyl-carrier protein <=> CoA + Malonyl-[acyl-carrier protein] (R01626, EC 2.3.1.39). Catalysed by [acyl-carrier-protein] S-malonyltransferase: LVISKB_1038.
  (2E)-Octadecenoyl-[acp] => Octadecanoyl-[acyl-carrier protein]. (2E)-Octadecenoyl-[acp] + NADH + H+ <=> Octadecanoyl-[acyl-carrier protein] + NAD+ (R07765, EC 1.3.1.9). Catalysed by enoyl-[acyl-carrier protein] reductase I: LVISKB_1046.

[Modules complete in this genome]
  Fatty acid biosynthesis, elongation (M00083)
